# Pyrimidine metabolism - Rhizobium sp. AB2/73
KEGG pathway rhib00240
Organism: Rhizobium sp. AB2/73 (Prokaryotes > Bacteria > Alphaproteobacteria > Rhizobium)
Derived from the reference map by orthology, which does not show that the pathway is active here.
Class: Metabolism > Nucleotide metabolism

Pyrimidine degradation, uracil => beta-alanine, thymine => 3-aminoisobutanoate (module M00046, complete in this genome):
Step 1: Uracil <=> 5,6-Dihydrouracil. 5,6-Dihydrouracil + NAD+ <=> Uracil + NADH + H+ (R00977, EC 1.3.1.1). Catalysed by dihydropyrimidine dehydrogenase (NAD+) subunit PreT: I8E17_11710; dihydropyrimidine dehydrogenase (NAD+) subunit PreA: preA (I8E17_11715).
Step 2: 5,6-Dihydrouracil <=> 3-Ureidopropionate. 5,6-Dihydrouracil + H2O <=> 3-Ureidopropionate (R02269, EC 3.5.2.2). Catalysed by dihydropyrimidinase: hydA (I8E17_11735).
Step 3: 3-Ureidopropionate => beta-Alanine. 3-Ureidopropionate + H2O <=> beta-Alanine + CO2 + Ammonia (R00905, EC 3.5.1.6). Catalysed by beta-ureidopropionase / N-carbamoyl-L-amino-acid hydrolase: I8E17_11725, I8E17_19645.
Step 4: New starting compound: Thymine <=> (R)-5,6-Dihydrothymine. (R)-5,6-Dihydrothymine + NAD+ <=> Thymine + NADH + H+ (R11026, EC 1.3.1.1). Catalysed by dihydropyrimidine dehydrogenase (NAD+) subunit PreT: I8E17_11710; dihydropyrimidine dehydrogenase (NAD+) subunit PreA: preA.
Step 5: (R)-5,6-Dihydrothymine <=> (R)-3-Ureidoisobutyrate. (R)-5,6-Dihydrothymine + H2O <=> (R)-3-Ureidoisobutyrate (R03055, EC 3.5.2.2). Catalysed by dihydropyrimidinase: hydA.
Step 6: (R)-3-Ureidoisobutyrate => (R)-3-Amino-2-methylpropanoate. (R)-3-Ureidoisobutyrate + H2O <=> (R)-3-Amino-2-methylpropanoate + CO2 + Ammonia (R04666, EC 3.5.1.6). Catalysed by beta-ureidopropionase / N-carbamoyl-L-amino-acid hydrolase: I8E17_11725, I8E17_19645.

Pyrimidine ribonucleotide biosynthesis, UMP => UDP/UTP,CDP/CTP (module M00052, complete in this genome):
Step 1: UMP <=> UDP. ATP + UMP <=> ADP + UDP (R00158, EC 2.7.4.22). Catalysed by uridylate kinase: I8E17_06945.
Step 2: UDP <=> UTP. ATP + UDP <=> ADP + UTP (R00156, EC 2.7.4.6). Catalysed by nucleoside-diphosphate kinase: ndk (I8E17_04325).
Step 3: UTP => CTP. ATP + UTP + Ammonia <=> ADP + Orthophosphate + CTP (R00571, EC 6.3.4.2). Catalysed by CTP synthase: I8E17_07775. Alternatively: ATP + UTP + L-Glutamine + H2O <=> ADP + Orthophosphate + CTP + L-Glutamate (R00573, EC 6.3.4.2). Catalysed by CTP synthase: I8E17_07775.
Step 4: CTP <=> CDP. ATP + CDP <=> ADP + CTP (R00570, EC 2.7.4.6). Catalysed by nucleoside-diphosphate kinase: ndk.

De novo pyrimidine biosynthesis, glutamine (+ PRPP) => UMP (module M00051, partly present):
Step 1: L-Glutamine => Carbamoyl phosphate. 2 ATP + L-Glutamine + HCO3- + H2O <=> 2 ADP + Orthophosphate + L-Glutamate + Carbamoyl phosphate (R00575, EC 6.3.5.5). Catalysed by carbamoyl-phosphate synthase large subunit: carB (I8E17_10410); carbamoyl-phosphate synthase small subunit: carA (I8E17_10365).
Step 2: Carbamoyl phosphate => N-Carbamoyl-L-aspartate. Carbamoyl phosphate + L-Aspartate <=> Orthophosphate + N-Carbamoyl-L-aspartate (R01397, EC 2.1.3.2). Catalysed by aspartate carbamoyltransferase catalytic subunit: I8E17_05130.
Step 3: N-Carbamoyl-L-aspartate <=> (S)-Dihydroorotate. (S)-Dihydroorotate + H2O <=> N-Carbamoyl-L-aspartate (R01993, EC 3.5.2.3). Catalysed by dihydroorotase: pyrC (I8E17_00505), I8E17_05125, I8E17_30680.
Step 4: (S)-Dihydroorotate <=> Orotate. (S)-Dihydroorotate + Quinone <=> Orotate + Hydroquinone (R01868, EC 1.3.5.2). Catalysed by dihydroorotate dehydrogenase: I8E17_00980.
Step 5: Orotate + 5-Phospho-alpha-D-ribose 1-diphosphate <=> Orotidine 5'-phosphate. Orotidine 5'-phosphate + Diphosphate <=> Orotate + 5-Phospho-alpha-D-ribose 1-diphosphate (R01870, EC 2.4.2.10). Catalysed by orotate phosphoribosyltransferase: I8E17_00530.
Step 6: Orotidine 5'-phosphate => UMP. Orotidine 5'-phosphate <=> UMP + CO2 (R00965, EC 4.1.1.23). Catalysed by orotidine-5'-phosphate decarboxylase: pyrF (I8E17_19415).

Pyrimidine deoxyribonucleotide biosynthesis, UDP => dTTP (module M00938, partly present):
Step 1: UDP => dUDP. dUDP + Thioredoxin disulfide + H2O <=> Thioredoxin + UDP (R02018, EC 1.17.4.1). Catalysed by ribonucleoside-diphosphate reductase alpha chain: I8E17_05850.
Step 2: dUDP <=> dUTP. ATP + dUDP <=> ADP + dUTP (R02331, EC 2.7.4.6). Catalysed by nucleoside-diphosphate kinase: ndk.
Step 3: dUTP => dUMP. dUTP + H2O <=> dUMP + Diphosphate (R02100, EC 3.6.1.23). Catalysed by dUTP diphosphatase: dut (I8E17_19510).
Step 4: dUMP => dTMP. dUMP + 5,10-Methylenetetrahydrofolate <=> Dihydrofolate + dTMP (R02101, EC 2.1.1.45). Catalysed by thymidylate synthase: I8E17_09565.
Step 5: dTMP => dTDP. ATP + dTMP <=> ADP + dTDP (R02094, EC 2.7.4.9). Catalysed by dTMP kinase: I8E17_07560.
Step 6: dTDP <=> dTTP. ATP + dTDP <=> ADP + dTTP (R02093, EC 2.7.4.6). Catalysed by nucleoside-diphosphate kinase: ndk.

Deoxyribonucleotide biosynthesis, ADP/GDP/CDP/UDP => dATP/dGTP/dCTP/dUTP (module M00053, partly present):
Step 1: ADP => dADP. dADP + Thioredoxin disulfide + H2O <=> Thioredoxin + ADP (R02017, EC 1.17.4.1). Catalysed by ribonucleoside-diphosphate reductase alpha chain: I8E17_05850.
Step 2: dADP => dATP. ATP + dADP <=> ADP + dATP (R01137, EC 2.7.4.6). Catalysed by nucleoside-diphosphate kinase: ndk.
Step 3: New starting compound: GDP => dGDP. dGDP + Thioredoxin disulfide + H2O <=> GDP + Thioredoxin (R02019, EC 1.17.4.1). Catalysed by ribonucleoside-diphosphate reductase alpha chain: I8E17_05850.
Step 4: dGDP => dGTP. ATP + dGDP <=> ADP + dGTP (R01857, EC 2.7.4.6). Catalysed by nucleoside-diphosphate kinase: ndk.
Step 5: New starting compound: CDP => dCDP. dCDP + Thioredoxin disulfide + H2O <=> Thioredoxin + CDP (R02024, EC 1.17.4.1). Catalysed by ribonucleoside-diphosphate reductase alpha chain: I8E17_05850.
Step 6: dCDP <=> dCTP. ATP + dCDP <=> ADP + dCTP (R02326, EC 2.7.4.6). Catalysed by nucleoside-diphosphate kinase: ndk.
Step 7: New starting compound: UDP => dUDP. Reaction R02018 (I8E17_05850), as in step 1 of module M00938.
Step 8: dUDP <=> dUTP. Reaction R02331 (ndk), as in step 2 of module M00938.

Further reactions:
  Uracil => (Z)-3-Ureidoacrylate peracid. Uracil + Reduced FMN + Oxygen <=> (Z)-3-Ureidoacrylate peracid + FMN (R09936, EC 1.14.99.46). Catalysed by flavin reductase: I8E17_11995, I8E17_24705, I8E17_30210.
  Uracil => UMP. UMP + Diphosphate <=> Uracil + 5-Phospho-alpha-D-ribose 1-diphosphate (R00966, EC 2.4.2.9). Catalysed by uracil phosphoribosyltransferase: upp (I8E17_18350).
  UMP => Uridine. UMP + H2O <=> Uridine + Orthophosphate (R00963, EC 3.1.3.5). Catalysed by 5'/3'-nucleotidase: surE (I8E17_06175); 5'-nucleotidase / UDP-sugar diphosphatase: I8E17_13015.
  Uracil <=> Pseudouridine 5'-phosphate. Uracil + D-Ribose 5-phosphate <=> Pseudouridine 5'-phosphate + H2O (R01055, EC 4.2.1.70). Catalysed by pseudouridylate synthase: I8E17_08420.
  dUMP => dUDP. ATP + dUMP <=> ADP + dUDP (R02098, EC 2.7.4.9). Catalysed by dTMP kinase: I8E17_07560.
  dUMP => Deoxyuridine. dUMP + H2O <=> Deoxyuridine + Orthophosphate (R02102, EC 3.1.3.5, 3.1.3.89). Catalysed by 5'/3'-nucleotidase: surE; 5'-nucleotidase: I8E17_03970; 5'-nucleotidase / UDP-sugar diphosphatase: I8E17_13015.
  Deoxyuridine => dUMP. ATP + Deoxyuridine <=> ADP + dUMP (R02099, EC 2.7.1.21). Catalysed by thymidine kinase: I8E17_10935.
  Deoxyuridine <=> Uracil. Deoxyuridine + Orthophosphate <=> Uracil + 2-Deoxy-D-ribose 1-phosphate (R02484, EC 2.4.2.4). Catalysed by thymidine phosphorylase: deoA (I8E17_18340).
  dTMP => Thymidine. dTMP + H2O <=> Thymidine + Orthophosphate (R01569, EC 3.1.3.5, 3.1.3.89). Catalysed by 5'/3'-nucleotidase: surE; 5'-nucleotidase: I8E17_03970; 5'-nucleotidase / UDP-sugar diphosphatase: I8E17_13015.
  Thymidine => dTMP. ATP + Thymidine <=> ADP + dTMP (R01567, EC 2.7.1.21). Catalysed by thymidine kinase: I8E17_10935.
  Thymidine <=> Thymine + 2-Deoxy-D-ribose 1-phosphate. Thymidine + Orthophosphate <=> Thymine + 2-Deoxy-D-ribose 1-phosphate (R01570, EC 2.4.2.4). Catalysed by thymidine phosphorylase: deoA.
  dTTP => dTMP. dTTP + H2O <=> dTMP + Diphosphate (R11323, EC 3.6.1.9, 3.6.1.-). Catalysed by nucleoside triphosphate diphosphatase: mazG (I8E17_07140); nucleoside triphosphate pyrophosphatase: I8E17_13800, I8E17_16970.
  UTP => UMP. UTP + H2O <=> UMP + Diphosphate (R00662, EC 3.6.1.9, 3.6.1.-). Catalysed by nucleoside triphosphate diphosphatase: mazG; nucleoside triphosphate pyrophosphatase: I8E17_13800, I8E17_16970.
  CTP => CMP. CTP + H2O <=> CMP + Diphosphate (R00515, EC 3.6.1.9, 3.6.1.-). Catalysed by nucleoside triphosphate diphosphatase: mazG; nucleoside triphosphate pyrophosphatase: I8E17_13800, I8E17_16970.
  Cytosine => Uracil. Cytosine + H2O <=> Uracil + Ammonia (R00974, EC 3.5.4.1). Catalysed by cytosine/creatinine deaminase: I8E17_21385, I8E17_22230, I8E17_30740.
  CMP => Cytidine. CMP + H2O <=> Cytidine + Orthophosphate (R00511, EC 3.1.3.5). Catalysed by 5'/3'-nucleotidase: surE; 5'-nucleotidase / UDP-sugar diphosphatase: I8E17_13015.
  CMP <=> CDP. ATP + CMP <=> ADP + CDP (R00512, EC 2.7.4.25). Catalysed by CMP/dCMP kinase: I8E17_17455.
  dCMP => Deoxycytidine. dCMP + H2O <=> Deoxycytidine + Orthophosphate (R01664, EC 3.1.3.5, 3.1.3.89). Catalysed by 5'/3'-nucleotidase: surE; 5'-nucleotidase: I8E17_03970; 5'-nucleotidase / UDP-sugar diphosphatase: I8E17_13015.
  dCMP <=> dCDP. ATP + dCMP <=> ADP + dCDP (R01665, EC 2.7.4.25). Catalysed by CMP/dCMP kinase: I8E17_17455.
  2'-Deoxy-5-hydroxymethylcytidine-5'-diphosphate => 2'-Deoxy-5-hydroxymethylcytidine-5'-triphosphate. 2'-Deoxy-5-hydroxymethylcytidine-5'-diphosphate + ATP <=> 2'-Deoxy-5-hydroxymethylcytidine-5'-triphosphate + ADP (R00139, EC 2.7.4.6). Catalysed by nucleoside-diphosphate kinase: ndk.
  Deoxycytidine => Deoxyuridine. Deoxycytidine + H2O <=> Deoxyuridine + Ammonia (R02485, EC 3.5.4.5). Catalysed by cytidine deaminase: I8E17_18325.
  dCTP => dUTP. dCTP + H2O <=> dUTP + Ammonia (R02325, EC 3.5.4.13). Catalysed by dCTP deaminase: I8E17_00715.
  Cytidine => Uridine. Cytidine + H2O <=> Uridine + Ammonia (R01878, EC 3.5.4.5). Catalysed by cytidine deaminase: I8E17_18325.
  5-Methylcytosine => Thymine. 5-Methylcytosine + H2O <=> Thymine + Ammonia (R01411, EC 3.5.4.1). Catalysed by cytosine/creatinine deaminase: I8E17_21385, I8E17_22230, I8E17_30740.
  2',3'-Cyclic UMP => 3'-UMP. 2',3'-Cyclic UMP + H2O <=> 3'-UMP (R03538, EC 3.1.4.16). Catalysed by 2',3'-cyclic-nucleotide 2'-phosphodiesterase / 3'-nucleotidase: I8E17_05960; 2',3'-cyclic-nucleotide 2'-phosphodiesterase: I8E17_12635.
  3'-UMP => Uridine. 3'-UMP + H2O <=> Uridine + Orthophosphate (R01877, EC 3.1.3.6). Catalysed by 2',3'-cyclic-nucleotide 2'-phosphodiesterase / 3'-nucleotidase: I8E17_05960; 5'/3'-nucleotidase: surE.
  2',3'-Cyclic CMP => 3'-CMP. 2',3'-Cyclic CMP + H2O <=> 3'-CMP (R03929, EC 3.1.4.16). Catalysed by 2',3'-cyclic-nucleotide 2'-phosphodiesterase / 3'-nucleotidase: I8E17_05960; 2',3'-cyclic-nucleotide 2'-phosphodiesterase: I8E17_12635.
  3'-CMP => Cytidine. 3'-CMP + H2O <=> Cytidine + Orthophosphate (R02370, EC 3.1.3.6). Catalysed by 2',3'-cyclic-nucleotide 2'-phosphodiesterase / 3'-nucleotidase: I8E17_05960; 5'/3'-nucleotidase: surE.

Modules complete in this genome:
  Pyrimidine degradation, uracil => beta-alanine, thymine => 3-aminoisobutanoate (M00046)
  Pyrimidine ribonucleotide biosynthesis, UMP => UDP/UTP,CDP/CTP (M00052)
